AGORA2 Bacillus cereus BAG6O 1: Propanoate metabolism
Organism: Bacillus cereus BAG6O 1
15 reactions and 39 genes.

- 2-Hydroxybutyrate + NAD+ ⇌ 2-Oxobutanoate + H+ + NADH in the cytosol. 2-Hydroxybutyrate:NAD+ Oxidoreductase (EC 1.1.1.27), encoded by WP_000828231.1 or IEK_RS17645 or IEK_RS03335 or WP_000715318.1 or IEK_RS02715 or WP_000715347.1.
- 2-Oxobutanoate + CoA → Formate + Propanoyl-CoA in the cytosol. 2-Oxobutanoate formate lyase (EC 2.3.1.54), encoded by IEK_RS24295.
- H2O + Oxaloacetate + Propanoyl-CoA → 2-methylcitrate(3-) + CoA + H+ in the cytosol. 2-Methylcitrate Synthase (EC 2.3.3.5), encoded by IEK_RS15915 or IEK_RS21395.
- 2-methylcitrate(3-) → (Z)-but-2-ene-1,2,3-tricarboxylate + H2O in the cytosol. 2-methylcitrate dehydratase (EC 4.2.1.79), encoded by IEK_RS15910 or WP_000598146.1.
- (Z)-but-2-ene-1,2,3-tricarboxylate + H2O ⇌ (2S,3R)-3-hydroxybutane-1,2,3-tricarboxylate in the cytosol. 2-Methylisocitrate Dehydratase (EC 4.2.1.99), encoded by IEK_RS09800.
- (2S,3R)-3-hydroxybutane-1,2,3-tricarboxylate ⇌ Pyruvate + Succinate in the cytosol. methylisocitrate lyase (EC 4.1.3.30), encoded by WP_000312644.1 or IEK_RS15905.
- Malonyl-CoA + Pyruvate ⇌ Acetyl-CoA + Oxaloacetate in the cytosol. Malonyl CoA pyruvate carboxytransferase, encoded by WP_000018838.1 or IEK_RS08285.
- (S)-methylmalonyl-CoA(5-) + Pyruvate ⇌ Oxaloacetate + Propanoyl-CoA in the cytosol. S 2 Methyl 3 oxopropanoyl CoA pyruvate carboxyltransferase, encoded by WP_000018838.1 or IEK_RS08285.
- phosphate + Propanoyl-CoA → CoA + Propanoyl phosphate in the cytosol. Phosphate acetyltransferase (EC 2.3.1.8), encoded by IEK_RS00920 or WP_000067215.1.
- ADP + Propanoyl phosphate ⇌ ATP + Propionate in the cytosol. Propionate kinase (EC 2.7.2.1), encoded by IEK_RS04520 or WP_000034585.1.
- ATP + CoA + Propionate → ADP + phosphate + Propanoyl-CoA in the cytosol. Acetate Coenzyme A Ligase (ADP-Forming) (EC 6.2.1.13), encoded by unknown gene and IEK_RS04380.
- Acetoacetate + ATP + CoA → Acetoacetyl-CoA + AMP + Diphosphate in the cytosol. Acetoacetyl Coenzyme A:Acetate Coa-Transferase (EC 6.2.1.16), encoded by (IEK_RS05070 or IEK_RS13835 or IEK_RS09740 or IEK_RS21495 or IEK_RS10745 or WP_000414726.1 or WP_000980192.1 or WP_000281988.1 or WP_001055206.1 or IEK_RS22405) and IEK_RS15030.
- ATP + H+ + Isobutyrate, 2-Methylpropanoate ⇌ 2-Methylpropanoyl phosphate + ADP in the cytosol. ATP:branched-chain-fatty-acid 1-phosphotransferase, encoded by WP_000692465.1 or WP_000448019.1.
- Homocitrate ⇌ H2O + cis-Homoaconitate (iAF692) in the cytosol. 2-Hydroxybutane-1,2,4-tricarboxylate hydro-lyase, encoded by WP_000877704.1.
- CoA + 3-oxopropanoate + NADP+ ⇌ H+ + Malonyl-CoA + NADPH in the cytosol. 3-Oxopropanoate:NADP+ oxidoreductase (decarboxylating, CoA-acetylating), encoded by IEK_RS08730 or WP_000039420.1 or IEK_RS15485 or WP_000414844.1.

Genes: WP_000828231.1, IEK_RS17645, IEK_RS03335, WP_000715318.1, IEK_RS02715, WP_000715347.1, IEK_RS05070, IEK_RS13835, IEK_RS09740, IEK_RS21495, IEK_RS10745, WP_000414726.1, WP_000980192.1, WP_000281988.1, WP_001055206.1, IEK_RS22405, IEK_RS15030, IEK_RS04380, WP_000692465.1, WP_000448019.1, WP_000018838.1, IEK_RS08285, IEK_RS15910, WP_000598146.1, WP_000877704.1, WP_000312644.1, IEK_RS15905, IEK_RS15915, IEK_RS21395, IEK_RS09800, IEK_RS08730, WP_000039420.1, IEK_RS15485, WP_000414844.1, IEK_RS24295, IEK_RS04520, WP_000034585.1, IEK_RS00920, WP_000067215.1